N-glycan metabolism in Homo sapiens
Subsystem of blankName (saracardoso/Metabolic_Models), a genome-scale metabolic model of Homo sapiens. It holds 84 reactions and 69 genes.

reaction | equation | compartment | EC | gene rule | PMID
MAR07274 | dolichyl-phosphate-D-mannose + G00006 => dolichyl-phosphate + G10595 + H+ | endoplasmic reticulum | 2.4.1.258 | ALG3 | -
MAR07261 | dolichyl-phosphate + H2O => dolichol + Pi | endoplasmic reticulum | 2.4.1.256 | ALG10 | -
MAR00333: Dolichol Diffusion, Human (Uterus) | dolichol [endoplasmic reticulum] => dolichol [cytosol] | several | 3.6.1.43 | - | - Closed in the default model.
MAR07263 | CTP + dolichol => CDP + dolichyl-phosphate + H+ | cytosol | 2.7.1.108 | DOLK | -
MAR07264 | dolichyl-phosphate + UDP-N-acetylglucosamine => N-acetyl-D-glucosaminyldiphosphodolichol + UMP | cytosol | 2.7.8.15 | DPAGT1 | -
MAR07265 | N-acetyl-D-glucosaminyldiphosphodolichol + UDP-N-acetylglucosamine => H+ + N,N-chitobiosyldiphosphodolichol + UDP | cytosol | 2.4.1.141 | ALG13 or ALG14 | -
MAR07266 | GDP-mannose + N,N-chitobiosyldiphosphodolichol => beta-D-mannosyldiacetylchitobiosyldiphosphodolichol + GDP + H+ | cytosol | 2.4.1.142 | ALG1 | -
MAR07267 | beta-D-mannosyldiacetylchitobiosyldiphosphodolichol + GDP-mannose => alpha-D-mannosyl-beta-D-mannosyl-diacetylchitobiosyldiphosphodolichol + GDP + H+ | cytosol | 2.4.1.132 | ALG2 | -
MAR07268 | alpha-D-mannosyl-beta-D-mannosyl-diacetylchitobiosyldiphosphodolichol + GDP-mannose => G00005 + GDP + H+ | cytosol | 2.4.1.257 | ALG2 | -
MAR07269 | G00005 + GDP-mannose => G10526 + GDP + H+ | cytosol | 2.4.1.131 | ALG11 | -
MAR07270 | G10526 + GDP-mannose => G00006 + GDP + H+ | cytosol | 2.4.1.131 | ALG11 | -
MAR07271 | dolichyl-phosphate + GDP-mannose => dolichyl-phosphate-D-mannose + GDP | cytosol | 2.4.1.83 | (DPM1 and DPM2 and DPM3) or ALG12 | -
MAR01818: UDPglucose:Dolichyl-Phosphate Beta-D-Glucosyltransferase (Liver) | dolichyl-phosphate + UDP-glucose => UDP + dolichyl-D-glucosyl-phosphate | cytosol | 2.4.1.117 | ALG5 | 8280060
MAR00316: Dolichyl Beta-D-Glucosyl Phosphate Flippase (Liver) | dolichyl-D-glucosyl-phosphate [cytosol] => dolichyl-D-glucosyl-phosphate [endoplasmic reticulum] | several | - | - | 12137737
MAR07279 | dolichyl-D-glucosyl-phosphate + G00007 => dolichyl-phosphate + G10598 + H+ | endoplasmic reticulum | 2.4.1.267 | ALG6 | -
MAR07278 | dolichyl-phosphate + UDP-glucose => dolichyl-D-glucosyl-phosphate + UDP | endoplasmic reticulum | 2.4.1.117 | ALG5 | -
MAR07280 | dolichyl-D-glucosyl-phosphate + G10598 => dolichyl-phosphate + G10599 + H+ | endoplasmic reticulum | 2.4.1.265 | ALG8 | -
MAR07281 | dolichyl-D-glucosyl-phosphate + G10599 => (Glc)3 (GlcNAc)2 (Man)9 (PP-Dol)1 + dolichyl-phosphate + H+ | endoplasmic reticulum | 2.4.1.256 | ALG10 or ALG10B or ALG8 | -
MAR07285 | (Glc)3 (GlcNAc)2 (Man)9 (PP-Dol)1 + [protein]-L-asparagine => (alpha-D-Glucosyl)3-(alpha-D-mannosyl)8-beta-D-mannosyl-diacetylchitobiosyl-L-asparagine (protein) + dolichyl-diphosphate + H+ | endoplasmic reticulum | 2.4.99.18 | (RPN2 and DAD1 and STT3A and RPN1 and DDOST) or (TUSC3 and RPN2 and DAD1 and STT3B and RPN1 and DDOST) | -
MAR07286 | (alpha-D-Glucosyl)3-(alpha-D-mannosyl)8-beta-D-mannosyl-diacetylchitobiosyl-L-asparagine (protein) + H2O => (alpha-D-Glucosyl)2-(alpha-D-mannosyl)8-beta-D-mannosyl-diacetylchitobiosyl-L-asparagine (protein) + glucose | endoplasmic reticulum | 3.2.1.106 | MOGS | -
MAR07287 | (alpha-D-Glucosyl)2-(alpha-D-mannosyl)8-beta-D-mannosyl-diacetylchitobiosyl-L-asparagine (protein) + H2O => (alpha-D-Glucosyl)-(alpha-D-mannosyl)8-beta-D-mannosyl-diacetylchitobiosyl-L-asparagine (protein) + glucose | endoplasmic reticulum | 3.2.1.84 | GANAB | -
MAR07288 | (alpha-D-Glucosyl)-(alpha-D-mannosyl)8-beta-D-mannosyl-diacetylchitobiosyl-L-asparagine (protein) + H2O => glucosyl-(alpha-D-mannosyl)7-beta-D-mannosyl-diacetylchitobiosyl-L-asparagine, isoform C (protein) + mannose | endoplasmic reticulum | - | - | -
MAR07291 | glucosyl-(alpha-D-mannosyl)7-beta-D-mannosyl-diacetylchitobiosyl-L-asparagine, isoform C (protein) + H2O => glucosyl-(alpha-D-mannosyl)6-beta-D-mannosyl-diacetylchitobiosyl-L-asparagine (protein) + mannose | endoplasmic reticulum | 3.2.1.113 | MAN1A1 or MAN1C1 or MAN1B1 or MAN1A2 | -
MAR07289 | (alpha-D-Glucosyl)-(alpha-D-mannosyl)8-beta-D-mannosyl-diacetylchitobiosyl-L-asparagine (protein) + H2O => glucosyl-(alpha-D-mannosyl)7-beta-D-mannosyl-diacetylchitobiosyl-L-asparagine, isoform B (protein) + mannose | endoplasmic reticulum | 3.2.1.113 | MAN1A1 or MAN1C1 or MAN1B1 or MAN1A2 | -
MAR07292 | glucosyl-(alpha-D-mannosyl)7-beta-D-mannosyl-diacetylchitobiosyl-L-asparagine, isoform B (protein) + H2O => glucosyl-(alpha-D-mannosyl)6-beta-D-mannosyl-diacetylchitobiosyl-L-asparagine (protein) + mannose | endoplasmic reticulum | - | - | - Closed in the default model.
MAR07290 | (alpha-D-Glucosyl)-(alpha-D-mannosyl)8-beta-D-mannosyl-diacetylchitobiosyl-L-asparagine (protein) + H2O => (alpha-D-mannosyl)8-beta-D-mannosyl-diacetylchitobiosyl-L-asparagine (protein) + glucose | endoplasmic reticulum | - | - | -
MAR07293 | (alpha-D-mannosyl)8-beta-D-mannosyl-diacetylchitobiosyl-L-asparagine (protein) + H2O => (alpha-D-mannosyl)7-beta-D-mannosyl-diacetylchitobiosyl-L-asparagine, isoform B (protein) + mannose | endoplasmic reticulum | 3.2.1.113 | MAN1A1 or MAN1C1 or MAN1B1 or MAN1A2 | -
MAR08691 | dolichyl-diphosphate + H2O => dolichyl-phosphate + H+ + Pi | endoplasmic reticulum | - | DOLPP1 | -
MAR08692 | dolichyl-D-glucosyl-phosphate + H2O => dolichyl-phosphate + glucose + H+ | endoplasmic reticulum | - | - | - Closed in the default model.
MAR07275 | dolichyl-phosphate-D-mannose + G10595 => dolichyl-phosphate + G10596 + H+ | endoplasmic reticulum | 2.4.1.259 | (DPM1 and DPM2 and DPM3) or ALG9 | -
MAR07276 | dolichyl-phosphate-D-mannose + G10596 => dolichyl-phosphate + G10597 + H+ | endoplasmic reticulum | 2.4.1.260 | ALG12 or ALG3 | -
MAR07277 | dolichyl-phosphate-D-mannose + G10597 => dolichyl-phosphate + G00007 + H+ | endoplasmic reticulum | 2.4.1.261 | ALG9 | -
MAR07301 | (alpha-D-Glucosyl)3-(alpha-D-mannosyl)8-beta-D-mannosyl-diacetylchitobiosyl-L-asparagine (protein) + 4 H2O => (alpha-D-mannosyl)7-beta-D-mannosyl-diacetylchitobiosyl-L-asparagine, isoform A (protein) + 3 glucose + mannose | Golgi apparatus | - | - | - Closed in the default model.
MAR07310 | (alpha-D-mannosyl)7-beta-D-mannosyl-diacetylchitobiosyl-L-asparagine, isoform A (protein) + H2O => (alpha-D-mannosyl)6-beta-D-mannosyl-diacetylchitobiosyl-L-asparagine (protein) (A) + mannose | Golgi apparatus | 3.2.1.113 | MAN1A1 or MAN1C1 or MAN1B1 or MAN1A2 | -
MAR07315 | (alpha-D-mannosyl)6-beta-D-mannosyl-diacetylchitobiosyl-L-asparagine (protein) (A) + H2O => (alpha-D-mannosyl)5-beta-D-mannosyl-diacetylchitobiosyl-L-asparagine (protein) (C) + mannose | Golgi apparatus | 3.2.1.113 | MAN1A1 or MAN1C1 or MAN1B1 or MAN1A2 | -
MAR07320 | (alpha-D-mannosyl)5-beta-D-mannosyl-diacetylchitobiosyl-L-asparagine (protein) (C) + H2O => (alpha-D-mannosyl)4-beta-D-mannosyl-diacetylchitobiosyl-L-asparagine (protein) + mannose | Golgi apparatus | 3.2.1.113 | MAN1A1 or MAN1C1 or MAN1B1 or MAN1A2 | -
MAR07323 | (alpha-D-mannosyl)4-beta-D-mannosyl-diacetylchitobiosyl-L-asparagine (protein) + UDP-N-acetylglucosamine => H+ + nm4masn + UDP | Golgi apparatus | 2.4.1.101 | MGAT1 | -
MAR07324 | 2 H2O + nm4masn => 2 mannose + nm2masn | Golgi apparatus | 3.2.1.114 | MAN2A1 or MAN2A2 | -
MAR07325 | nm2masn + UDP-N-acetylglucosamine => H+ + n2m2masn + UDP | Golgi apparatus | 2.4.1.143 | MGAT2 | -
MAR07326 | n2m2masn + UDP-N-acetylglucosamine => H+ + n2m2nmasn + UDP | Golgi apparatus | 2.4.1.144 | MGAT3 | -
MAR07327 | n2m2masn + UDP-N-acetylglucosamine => G00020 + H+ + UDP | Golgi apparatus | 2.4.1.145 | MGAT4A or MGAT4B or MGAT4C | -
MAR07328 | G00020 + UDP-N-acetylglucosamine => G00021 + H+ + UDP | Golgi apparatus | 2.4.1.155 | MGAT5 | -
MAR07329 | G00021 + UDP-N-acetylglucosamine => G00022 + H+ + UDP | Golgi apparatus | 2.4.1.201 | MGAT4C | 10570912
MAR07332 | GDP-L-fucose + n2m2masn => fn2m2masn + GDP + H+ | Golgi apparatus | 2.4.1.68 | FUT8 | -
MAR07333 | fn2m2masn + 2 UDP-galactose => 2 H+ + l2fn2m2masn + 2 UDP | Golgi apparatus | 2.4.1.38 | B4GALT1 or B4GALT2 or B4GALT5 or B4GALT3 | -
MAR07334 | 2 CMP-N-acetylneuraminate + l2fn2m2masn => 2 CMP + 2 H+ + PA6 | Golgi apparatus | 2.4.99.1 | ST6GAL1 or ST6GAL2 | -
MAR08693 | n2m2masn + UDP-N-acetylglucosamine => H+ + n3m2masn + UDP | Golgi apparatus | 2.4.1.145 | MGAT4A or MGAT4B or MGAT4C | -
MAR08694 | n3m2masn + UDP-N-acetylglucosamine => H+ + n4m2masn + UDP | Golgi apparatus | 2.4.1.155 | MGAT5 | -
MAR08695 | n4m2masn + UDP-N-acetylglucosamine => H+ + n5m2masn + UDP | Golgi apparatus | - | - | -
MAR07313 | (alpha-D-mannosyl)7-beta-D-mannosyl-diacetylchitobiosyl-L-asparagine, isoform A (protein) + H2O => (alpha-D-mannosyl)6-beta-D-mannosyl-diacetylchitobiosyl-L-asparagine (protein) (C) + mannose | Golgi apparatus | 3.2.1.113 | MAN1A1 or MAN1C1 or MAN1B1 or MAN1A2 | -
MAR07319 | (alpha-D-mannosyl)6-beta-D-mannosyl-diacetylchitobiosyl-L-asparagine (protein) (C) + H2O => (alpha-D-mannosyl)5-beta-D-mannosyl-diacetylchitobiosyl-L-asparagine (protein) (C) + mannose | Golgi apparatus | 3.2.1.113 | MAN1A1 or MAN1C1 or MAN1B1 or MAN1A2 | -
MAR07302 | (alpha-D-Glucosyl)2-(alpha-D-mannosyl)8-beta-D-mannosyl-diacetylchitobiosyl-L-asparagine (protein) + 3 H2O => (alpha-D-mannosyl)7-beta-D-mannosyl-diacetylchitobiosyl-L-asparagine, isoform A (protein) + 2 glucose + mannose | Golgi apparatus | - | - | - Closed in the default model.
MAR07303 | (alpha-D-Glucosyl)-(alpha-D-mannosyl)8-beta-D-mannosyl-diacetylchitobiosyl-L-asparagine (protein) + 2 H2O => (alpha-D-mannosyl)7-beta-D-mannosyl-diacetylchitobiosyl-L-asparagine, isoform A (protein) + glucose + mannose | Golgi apparatus | - | - | - Closed in the default model.
MAR07304 | glucosyl-(alpha-D-mannosyl)7-beta-D-mannosyl-diacetylchitobiosyl-L-asparagine, isoform C (protein) + 2 H2O => (alpha-D-mannosyl)6-beta-D-mannosyl-diacetylchitobiosyl-L-asparagine (protein) (C) + glucose + mannose | Golgi apparatus | - | - | - Closed in the default model.
MAR07305 | glucosyl-(alpha-D-mannosyl)7-beta-D-mannosyl-diacetylchitobiosyl-L-asparagine, isoform B (protein) + 2 H2O => (alpha-D-mannosyl)6-beta-D-mannosyl-diacetylchitobiosyl-L-asparagine (protein) (B2) + glucose + mannose | Golgi apparatus | - | - | -
MAR07317 | (alpha-D-mannosyl)6-beta-D-mannosyl-diacetylchitobiosyl-L-asparagine (protein) (B2) + H2O => (alpha-D-mannosyl)5-beta-D-mannosyl-diacetylchitobiosyl-L-asparagine (protein) (B1) + mannose | Golgi apparatus | 3.2.1.113 | MAN1A1 or MAN1C1 or MAN1B1 or MAN1A2 | -
MAR07321 | (alpha-D-mannosyl)5-beta-D-mannosyl-diacetylchitobiosyl-L-asparagine (protein) (B1) + H2O => (alpha-D-mannosyl)4-beta-D-mannosyl-diacetylchitobiosyl-L-asparagine (protein) + mannose | Golgi apparatus | 3.2.1.113 | MAN1A1 or MAN1C1 or MAN1B1 or MAN1A2 | -
MAR07318 | (alpha-D-mannosyl)6-beta-D-mannosyl-diacetylchitobiosyl-L-asparagine (protein) (B2) + H2O => (alpha-D-mannosyl)5-beta-D-mannosyl-diacetylchitobiosyl-L-asparagine (protein) (B2) + mannose | Golgi apparatus | 3.2.1.113 | MAN1A1 or MAN1C1 or MAN1B1 or MAN1A2 | -
MAR07322 | (alpha-D-mannosyl)5-beta-D-mannosyl-diacetylchitobiosyl-L-asparagine (protein) (B2) + H2O => (alpha-D-mannosyl)4-beta-D-mannosyl-diacetylchitobiosyl-L-asparagine (protein) + mannose | Golgi apparatus | 3.2.1.113 | MAN1A1 or MAN1C1 or MAN1B1 or MAN1A2 | -
MAR07306 | glucosyl-(alpha-D-mannosyl)6-beta-D-mannosyl-diacetylchitobiosyl-L-asparagine (protein) + 2 H2O => (alpha-D-mannosyl)5-beta-D-mannosyl-diacetylchitobiosyl-L-asparagine (protein) (B1) + glucose + mannose | Golgi apparatus | - | - | -
MAR07308 | (alpha-D-mannosyl)8-beta-D-mannosyl-diacetylchitobiosyl-L-asparagine (protein) + H2O => (alpha-D-mannosyl)7-beta-D-mannosyl-diacetylchitobiosyl-L-asparagine, isoform A (protein) + mannose | Golgi apparatus | 3.2.1.113 | MAN1A1 or MAN1C1 or MAN1B1 or MAN1A2 | -
MAR07309 | (alpha-D-mannosyl)8-beta-D-mannosyl-diacetylchitobiosyl-L-asparagine (protein) + H2O => (alpha-D-mannosyl)7-beta-D-mannosyl-diacetylchitobiosyl-L-asparagine, isoform C (protein) + mannose | Golgi apparatus | 3.2.1.113 | MAN1A1 or MAN1C1 or MAN1B1 or MAN1A2 | -
MAR07314 | (alpha-D-mannosyl)7-beta-D-mannosyl-diacetylchitobiosyl-L-asparagine, isoform C (protein) + H2O => (alpha-D-mannosyl)6-beta-D-mannosyl-diacetylchitobiosyl-L-asparagine (protein) (C) + mannose | Golgi apparatus | 3.2.1.113 | MAN1A1 or MAN1C1 or MAN1B1 or MAN1A2 | -
MAR07311 | (alpha-D-mannosyl)7-beta-D-mannosyl-diacetylchitobiosyl-L-asparagine, isoform B (protein) + H2O => (alpha-D-mannosyl)6-beta-D-mannosyl-diacetylchitobiosyl-L-asparagine (protein) (B1) + mannose | Golgi apparatus | 3.2.1.113 | MAN1A1 or MAN1C1 or MAN1B1 or MAN1A2 | -
MAR07316 | (alpha-D-mannosyl)6-beta-D-mannosyl-diacetylchitobiosyl-L-asparagine (protein) (B1) + H2O => (alpha-D-mannosyl)5-beta-D-mannosyl-diacetylchitobiosyl-L-asparagine (protein) (B1) + mannose | Golgi apparatus | 3.2.1.113 | MAN1A1 or MAN1C1 or MAN1B1 or MAN1A2 | -
MAR07312 | (alpha-D-mannosyl)7-beta-D-mannosyl-diacetylchitobiosyl-L-asparagine, isoform B (protein) + H2O => (alpha-D-mannosyl)6-beta-D-mannosyl-diacetylchitobiosyl-L-asparagine (protein) (B2) + mannose | Golgi apparatus | 3.2.1.113 | MAN1A1 or MAN1C1 or MAN1B1 or MAN1A2 | -
MAR07580 | H2O + PA6 => 6-deoxy-L-galactose + de-Fuc form of PA6 | extracellular | 3.2.1.51 | FUCA2 or FUCA1 | -
MAR07582 | H2O + PA6 => 6-deoxy-L-galactose + de-Fuc form of PA6 | lysosome | 3.2.1.51 | FUCA2 or FUCA1 | -
MAR07574 | de-Fuc form of PA6 + H2O => [protein]-L-asparagine + de-Fuc form of PA6 (wo peptide linkage) | lysosome | 3.5.1.26 | AGA | -
MAR07575 | de-Fuc form of PA6 (wo peptide linkage) + H2O => de-Fuc, GlcNAc removed PA6 (wo peptide linkage) + N-acetylglucosamine | lysosome | 3.2.1.96 | ENGASE | -
MAR07576 | de-Fuc, GlcNAc removed PA6 (wo peptide linkage) + 2 H2O => l2n2m2mn + 2 N-acetylneuraminate | lysosome | 3.4.16.5, 3.2.1.18, 3.2.1.23 | CTSA or NEU2 or NEU3 or GLB1 or NEU4 or NEU1 | -
MAR07577 | 2 H2O + l2n2m2mn => 2 galactose + n2m2mn | lysosome | 3.1.6.4, 3.2.1.18, 3.2.1.23, 3.4.16.5 | CTSA and GALNS and GLB1 and NEU1 | -
MAR07578 | 2 H2O + n2m2mn => (alpha-D-mannosyl)2-beta-D-mannosyl-N-acetylglucosamine + 2 N-acetylglucosamine | lysosome | 3.2.1.52 | HEXB or HEXD or HEXA | -
MAR07428 | (alpha-D-mannosyl)2-beta-D-mannosyl-N-acetylglucosamine + 2 H2O => beta-1,4-mannose-N-acetylglucosamine + 2 mannose | lysosome | 3.2.1.24 | MAN2B2 or MAN2B1 or MAN2C1 | -
MAR07429 | beta-1,4-mannose-N-acetylglucosamine + H2O => mannose + N-acetylglucosamine | lysosome | 3.2.1.25 | MANBA | -
MAR07585 | H2O + n2m2nmasn => [protein]-L-asparagine + n2m2nm | lysosome | 3.5.1.26 | AGA | -
MAR07586 | H2O + n2m2nm => n2m2nmn + N-acetylglucosamine | lysosome | - | ENGASE | -
MAR07587 | 3 H2O + n2m2nmn => (alpha-D-mannosyl)2-beta-D-mannosyl-N-acetylglucosamine + 3 N-acetylglucosamine | lysosome | 3.2.1.52 | HEXB or HEXD or HEXA | -
MAR01532 | PPi + trans,trans,cis-geranyl-geranyl-pp <=> dimethylallyl-PP + farnesyl-PP | cytosol | 2.5.1.10 | GGPS1 or FDPS | 9741684, 9054372
MAR11409: Farnesyltranstransferase (Trans, Trans, Cis-Geranylgeranyl Diphosphate-Generating) | farnesyl-PP + isopentenyl-pPP => PPi + trans,trans,cis-geranyl-geranyl-pp | cytosol | 6.3.2.17 | - | - Closed in the default model.
MAR07254 | 16 isopentenyl-pPP + trans,trans,cis-geranyl-geranyl-pp => dehydrodolichol-diphosphate + 16 PPi | cytosol | 2.5.1.87 | DHDDS | -
MAR07258 | dehydrodolichol-diphosphate + H2O => dehydrodolichol-phosphate + H+ + Pi | cytosol | - | - | -
MAR07259 | dehydrodolichol-phosphate + H2O => dehydrodolichol + Pi | cytosol | - | - | -
MAR07260 | dehydrodolichol + H+ + NADPH => dolichol + NADP+ | cytosol | - | - | -

Genes: GGPS1, FDPS, DHDDS, ALG10, DOLK, DPAGT1, ALG13, ALG14, ALG1, ALG2, ALG11, DPM1, DPM2, DPM3, ALG12, ALG3, ALG9, ALG5, ALG6, ALG8, ALG10B, RPN2, DAD1, STT3A, RPN1, DDOST, TUSC3, STT3B, MOGS, GANAB, MAN1A1, MAN1C1, MAN1B1, MAN1A2, MGAT1, MAN2A1, MAN2A2, MGAT2, MGAT3, MGAT4A, MGAT4B, MGAT4C, MGAT5, FUT8, B4GALT1, B4GALT2, B4GALT5, B4GALT3, ST6GAL1, ST6GAL2, MAN2B2, MAN2B1, MAN2C1, MANBA, AGA, ENGASE, CTSA, NEU2, NEU3, GLB1, NEU4, NEU1, GALNS, HEXB, HEXD, HEXA, FUCA2, FUCA1, DOLPP1